Drug metabolism - other enzymes in an organism or community that the file does not name
Subsystem of 1496.5993.PATRIC.KEGGprot.bhi (csbl/cdifficile_diet_interactions), a genome-scale metabolic model of an organism or community that the file does not name. It holds 9 reactions and 14 genes.
The model file names no subsystems; reactions are grouped by the subsystem or pathway that their identifiers have in BiGG, VMH, KEGG or MetaCyc, so a group may be only a fragment of its pathway.
Gene identifiers with a prefix, such as cdf:CD630_31780, appear to be sequence matches in KEGG and can belong to other species.

1. 5,6-dihydro-5-fluorouracil amidohydrolase (rxn11755_c), EC 3.5.2.2
   5-Fluorodihydrouracil + H2O ⇌ 2-Fluoro-3-ureidopropionic acid + H+  (cytosol)
   Genes: cdf:CD630_31780 or cdf:CD630_20830

2. 5'-deoxy-5-fluorocytidine aminohydrolase (rxn11749_c), EC 3.5.4.5
   5'-Deoxy-5-fluorocytidine + H2O + H+ ⇌ Doxifluridine + NH3  (cytosol)
   Genes: cdf:CD630_24380

3. 6-Methylthiopurine 5'-Monophosphate Ribonucleotide:Diphosphate Phospho-D-Ribosyltransferase (rxn11766_c), EC 2.4.2.8
   6-Methylmercaptopurine + PRPP ⇌ 6-Methylthioinosine-5'-monophosphate + PPi + H+  (cytosol)
   Genes: cdf:CD630_26910 or cdc:CD196_3045

4. 6-Thioinosine 5'-Monophosphate:Diphosphate Phospho-D-Ribosyltransferase (rxn11765_c), EC 2.4.2.8
   Mercaptopurine + PRPP ⇌ 6-Thioinosine 5'-monophosphate + PPi + H+  (cytosol)
   Genes: cdf:CD630_26910 or cdc:CD196_3045

5. 6-thioinosine 5'-monophosphate:NAD+ oxidoreductase (rxn11768_c), EC 1.1.1.205
   6-Thioinosine 5'-monophosphate + H2O + NAD ⇌ 6-Thioxanthine 5'-monophosphate + NADH + H+  (cytosol)
   Genes: nir:NSED_00660 or mfs:MFS40622_0148 or mru:mru_1208 or cdf:CD630_23350 or mka:MK1600

6. 6-Thioxanthine 5'-Monophosphate:L-Glutamine Amido-Ligase (Amp-Forming) (rxn11772_c), EC 6.3.5.2
   H2O + ATP + L-Glutamine + 6-Thioxanthine 5'-monophosphate ⇌ 6-Thioguanosine monophosphate + PPi + AMP + L-Glutamate + 3 H+  (cytosol)
   Genes: cdf:CD630_01980

7. 6-Thioguanosine Monophosphate:Diphosphate Phospho-D-Ribosyltransferase (rxn11773_c), EC 2.4.2.8
   Thioguanine + PRPP ⇌ 6-Thioguanosine monophosphate + PPi + H+  (cytosol)
   Genes: cdf:CD630_26910 or cdc:CD196_3045

8. ATP:5-fluorouridine 5'-phosphotransferase (rxn11760_c), EC 2.7.1.48
   5-Fluorouridine + ATP ⇌ 5-Fluorouridine monophosphate + ADP + H+  (cytosol)
   Genes: cdf:CD630_05570 or ial:IALB_0134

9. ATP:5-fluorodeoxyuridine 5'-phosphotransferase (rxn11761_c), EC 2.7.1.21
   Floxuridine + ATP ⇌ 5-Fluorodeoxyuridine monophosphate + ADP + H+  (cytosol)
   Genes: fno:Fnod_0798